Tetrahydrobiopterin metabolism in Staphylococcus aureus M1103
Subsystem of AGORA2 Staphylococcus aureus M1103, a genome-scale metabolic model of Staphylococcus aureus M1103, version 2.01. It holds 3 reactions and 2 genes.

1. 6, 7-Dihydropteridine Reductase (DHPR), EC 1.5.1.34
   6,7-dihydrobiopterin + H+ + NADH → NAD+ + 5,6,7,8-tetrahydrobiopterin  (cytosol)
   Genes: U5S_RS07095

2. GTP Cyclohydrolase I (GTPCI), EC 3.5.4.16
   GTP + H2O → 7,8-dihydroneopterin 3-triphosphate(4-) + Formate + H+  (cytosol)
   Genes: 1158469.3.1327_2.peg

3. NADPH:6, 7-Dihydropteridine Oxidoreductase Ec:1.5.1.34 (r0398)
   6,7-dihydrobiopterin + H+ + NADPH → NADP+ + 5,6,7,8-tetrahydrobiopterin  (cytosol)
   Genes: U5S_RS07095